# Taurine and hypotaurine metabolism - Mycoplasmoides pneumoniae M129-B7
KEGG pathway mpb00430
Organism: Mycoplasmoides pneumoniae M129-B7 (Prokaryotes > Bacteria > Mycoplasmatota > Mycoplasmoides)
Genes are placed on KEGG's reference pathway by orthology. The organism may not use every step.
Class: Metabolism > Metabolism of other amino acids

## Phosphate acetyltransferase-acetate kinase pathway, acetyl-CoA => acetate (module M00579, complete in this genome)
1. Acetyl-CoA <=> Acetyl phosphate. Acetyl-CoA + Orthophosphate <=> CoA + Acetyl phosphate (R00230, EC 2.3.1.8). Catalysed by phosphate acetyltransferase: C985_0435.
2. Acetyl phosphate <=> Acetate. ATP + Acetate <=> ADP + Acetyl phosphate (R00315, EC 2.7.2.1). Catalysed by acetate kinase: C985_0543.

## Modules complete in this genome
- Phosphate acetyltransferase-acetate kinase pathway, acetyl-CoA => acetate (M00579)
